Glycolysis/gluconeogenesis in Streptococcus agalactiae CCUG 25532
Subsystem of AGORA2 Streptococcus agalactiae CCUG 25532, a genome-scale metabolic model of Streptococcus agalactiae CCUG 25532, version 2.01. It holds 34 reactions and 50 genes.

- H2O + Salicin 6-phosphate -> 2-(Hydroxymethyl)phenol + D-Glucose 6-phosphate in the cytosol. 6-phospho-beta-glucosidase (EC 3.2.1.86), encoded by WP_000215674.1 or WP_000989482.1 or SAG0053_RS113245 or SAG0053_RS111690.
- D-Glucose 6-phosphate <-> beta-D-glucose 6-phosphate in the cytosol. alpha-D-Glucose 6-phosphate ketol-isomerase (EC 5.3.1.9), encoded by QOR44_RS02235 [WP_000148892.1] or SAG0053_RS118650.
- beta-D-glucose 6-phosphate <-> D-Fructose 6-phosphate in the cytosol. beta-D-Glucose 6-phosphate ketol-isomerase (EC 5.3.1.9), encoded by SAG0053_RS118650 or QOR44_RS02235 [WP_000148892.1].
- ATP + D-Fructose 6-phosphate -> ADP + D-Fructose 1,6-bisphosphate + H+ in the cytosol. Phosphofructokinase (EC 2.7.1.11), encoded by 1154809.3.1800_22.peg.
- D-Fructose 1,6-bisphosphate <-> Dihydroxyacetone phosphate + Glyceraldehyde 3-phosphate in the cytosol. Fructose-Bisphosphate Aldolase (EC 4.1.2.13), encoded by 1154809.3.535_5.peg.
- Dihydroxyacetone phosphate <-> Glyceraldehyde 3-phosphate in the cytosol. Triose-Phosphate Isomerase (EC 5.3.1.1), encoded by 1154809.3.1957_45.peg.
- Glyceraldehyde 3-phosphate + H2O + NADP+ -> 3-Phospho-D-glycerate + 2 H+ + NADPH in the cytosol. glyceraldehyde-3-phosphate dehydrogenase (NADP+) irreversible, encoded by SAG0053_RS111840.
- 3-Phospho-D-glycerate + ATP <-> 3-Phospho-D-glyceroyl phosphate + ADP in the cytosol. Phosphoglycerate Kinase (EC 2.7.2.3), encoded by 1154809.3.1543_30.peg.
- Glyceraldehyde 3-phosphate + NAD+ + phosphate <-> 3-Phospho-D-glyceroyl phosphate + H+ + NADH in the cytosol. Glyceraldehyde-3-Phosphate Dehydrogenase (EC 1.2.1.12, 1.2.1.59), no gene assigned.
- Glyceraldehyde 3-phosphate + NADP+ + phosphate <-> 3-Phospho-D-glyceroyl phosphate + H+ + NADPH in the cytosol. D-Glyceraldehyde-3-phosphate:NADP+ oxidoreductase(phosphorylating) (EC 1.2.1.13, 1.2.1.59), encoded by 1154809.3.1892_12.peg.
- D-Glycerate 2-phosphate <-> 3-Phospho-D-glycerate in the cytosol. Phosphoglycerate Mutase (EC 5.4.2.1, 5.4.2.11, 5.4.2.12), encoded by 1154809.3.1956_33.peg.
- D-Fructose 1,6-bisphosphate + H2O -> D-Fructose 6-phosphate + phosphate in the cytosol. Fructose-Bisphosphatase (EC 3.1.3.11), encoded by 1154809.3.821_9.peg.
- D-Glucose 6-phosphate <-> D-Fructose 6-phosphate in the cytosol. Glucose-6-Phosphate Isomerase (EC 5.3.1.9), encoded by 1154809.3.484_27.peg.
- D-Glucose 1-phosphate <-> D-Glucose 6-phosphate in the cytosol. Phosphoglucomutase (EC 5.4.2.2, 5.4.2.5, 5.4.2.8), encoded by SAG0053_RS113075 or WP_000222544.1 or WP_001106851.1.
- H2O + Salicin 6-phosphate -> 2-(Hydroxymethyl)phenol + beta-D-glucose 6-phosphate in the cytosol. Salicin 6 phosphate glucohydrolase (EC 3.2.1.86), encoded by (WP_000215674.1 or WP_000989482.1 or SAG0053_RS113245 or SAG0053_RS111690) or (SAG0053_RS111690 or SAG0053_RS113245 or WP_000215674.1 or WP_000989482.1).
- Arbutin 6-phosphate + H2O -> D-Glucose 6-phosphate + Hydroquinone in the cytosol. Arbutin 6-phosphate glucohydrolase (EC 3.2.1.86), encoded by SAG0053_RS111690 or WP_000215674.1 or SAG0053_RS113245 or WP_000989482.1.
- Arbutin 6-phosphate + H2O -> beta-D-glucose 6-phosphate + Hydroquinone in the cytosol. Arbutin 6-phosphate glucohydrolase (EC 3.2.1.86), encoded by (WP_000215674.1 or WP_000989482.1 or SAG0053_RS113245 or SAG0053_RS111690) or (WP_000989482.1 or WP_000215674.1 or SAG0053_RS113245 or SAG0053_RS111690).
- Ethanol + NAD+ <-> Acetaldehyde + H+ + NADH in the cytosol. alcohol dehydrogenase (ethanol) (EC 1.1.1.1, 1.1.1.71), encoded by (SAG0053_RS117225 or SAG0053_RS117220 or QOR44_RS07990 [WP_001200719.1] or SAG0053_RS118090) or (SAG0053_RS117225 or SAG0053_RS117220 or QOR44_RS07990 [WP_001200719.1] or SAG0053_RS118090).
- Acetaldehyde + H2O + NAD+ -> Acetate + 2 H+ + NADH in the cytosol. Aldehyde Dehydrogenase (Acetaldehyde, NAD) (EC 1.2.1.3, 1.2.1.5), encoded by WP_000323650.1.
- Acetate + ATP + CoA -> Acetyl-CoA + AMP + Diphosphate in the cytosol. Acetyl Coenzyme A Synthetase (EC 6.2.1.1), no gene assigned.
- S-Acetyldihydrolipoamide + CoA <-> Acetyl-CoA + dihydrolipoamide in the cytosol. pyruvate dehydrogenase (dihydrolipoamide) reversible (EC 2.3.1.12), encoded by SAG0053_RS112115.
- dihydrolipoamide + NAD+ -> H+ + lipoamide + NADH in the cytosol. pyruvate dehydrogenase (dihydrolipoamide dehydrogenase) (EC 1.8.1.4), encoded by SAG0053_RS112120 or SAG0053_RS118430.
- D-Glyceraldehyde + H2O + NAD+ -> D-glycerate + 2 H+ + NADH in the cytosol. aldehyde dehydrogenase D glyceraldehyde NAD, encoded by WP_000323650.1.
- 6-Phospho-beta-D-glucosyl-(1,4)-D-glucose + H2O -> D-Glucose 6-phosphate + D-glucose in the cytosol. 6-phospho-beta-glucosidase (EC 3.2.1.86), encoded by (SAG0053_RS111690 or WP_000989482.1 or WP_000215674.1 or SAG0053_RS113245) or (SAG0053_RS111690 or WP_000215674.1 or WP_000989482.1 or SAG0053_RS113245).
- beta D-glucose <-> D-glucose in the cytosol. aldose 1-epimerase (glucose), reversible (EC 5.1.3.3), encoded by SAG0053_RS117960 or SAG0053_RS117955 or QOR44_RS02455 [WP_000119699.1].
- ATP + D-glucose -> ADP + D-Glucose 6-phosphate + H+ in the cytosol. Hexokinase (D-Glucose:ATP) (EC 2.7.1.1, 2.7.1.2), encoded by WP_000038549.1 or SAG0053_RS117800.
- D-Glycerate 2-phosphate <-> H2O + Phosphoenolpyruvate in the cytosol. Enolase (EC 4.2.1.11), encoded by 1154809.3.2063_3.peg.
- ADP + H+ + Phosphoenolpyruvate -> ATP + Pyruvate in the cytosol. Pyruvate Kinase (EC 2.7.1.40), encoded by 1154809.3.1799_36.peg.
- L-lactate + NAD+ <-> H+ + NADH + Pyruvate in the cytosol. L-Lactate Dehydrogenase (EC 1.1.1.27), encoded by (WP_000197049.1 or SAG0053_RS112360 or SAG0053_RS118355 or QOR44_RS04470 [WP_000127487.1]) or (WP_000197049.1 or SAG0053_RS112360 or SAG0053_RS118355 or QOR44_RS04470 [WP_000127487.1]).
- ATP + phosphate + Pyruvate -> AMP + H+ + Phosphoenolpyruvate + Diphosphate in the cytosol. Pyruvate,phosphate dikinase. (EC 2.7.9.1), encoded by WP_000448259.1 or SAG0053_RS115890.
- ATP + D-Fructose 1-phosphate -> ADP + D-Fructose 1,6-bisphosphate + H+ in the cytosol. fructose-1-phosphate kinase (EC 2.7.1.56), encoded by ((WP_000640758.1 or SAG0053_RS114985) and (WP_000604243.1 or SAG0053_RS114045)) or (SAG0053_RS117975 or WP_000136463.1).
- ATP + D-Glucose 1-phosphate + H+ -> ADP alpha-D-glucoside(2-) + Diphosphate in the cytosol. glucose-1-phosphate adenylyltransferase (EC 2.7.7.27), encoded by (QOR44_RS04090 [WP_000787289.1] or SAG0053_RS111985) and SAG0053_RS111990.
- ATP + beta D-glucose -> ADP + beta-D-glucose 6-phosphate + H+ in the cytosol. ATPD-glucose 6-phosphotransferase (EC 2.7.1.1), encoded by SAG0053_RS117800 or WP_000038549.1.
- ATP + D-Tagatose 6-phosphate -> ADP + H+ + D-Tagatose 1,6-biphosphate in the cytosol. Phosphofructokinase (EC 2.7.1.11), encoded by ((WP_000604243.1 or SAG0053_RS114045) and (WP_000640758.1 or SAG0053_RS114985)) or SAG0053_RS112275 or SAG0053_RS113800 or (SAG0053_RS117975 or WP_000136463.1).